Carbon fixation in photosynthetic organisms in an organism or community that the file does not name
Subsystem of XR_BR (itsamit/BovineGut), a genome-scale metabolic model of an organism or community that the file does not name. It holds 6 reactions and 6 genes.
The model file names no subsystems; reactions are grouped by the subsystem or pathway that their identifiers have in BiGG, VMH, KEGG or MetaCyc, so a group may be only a fragment of its pathway.

1. Sedoheptulose 1,7-bisphosphate D-glyceraldehyde-3-phosphate-lyase, EC 4.1.2.-, 4.1.2.13
   Sedoheptulose 1,7-bisphosphate <=> Glycerone-phosphate + D-Erythrose4-phosphate  (c0br)
   Genes: fig|6666666.1104739.peg.1806

2. D Fructose 6 phosphate D glyceraldehyde 3 phosphate glycolaldehyde transferase, EC 2.2.1.1
   D-fructose-6-phosphate + Glyceraldehyde3-phosphate <=> D-Xylulose5-phosphate + D-Erythrose4-phosphate  (c0br)
   Genes: fig|6666666.1104739.peg.396

3. D fructose 6 phosphate D erythrose 4 phosphate lyase adding phosphate acetyl phosphate forming, EC 4.1.2.22
   Phosphate + D-fructose-6-phosphate => H2O + Acetylphosphate + D-Erythrose4-phosphate  (c0br)
   Genes: fig|6666666.1104739.peg.157

4. Sedoheptulose 1,7-bisphosphate D-glyceraldehyde-3-phosphate-lyase, EC 4.1.2.-, 4.1.2.13
   Sedoheptulose 1,7-bisphosphate <=> Glycerone-phosphate + D-Erythrose4-phosphate  (c0pr)
   Genes: fig|6666666.670881.peg.2174

5. D Fructose 6 phosphate D glyceraldehyde 3 phosphate glycolaldehyde transferase, EC 2.2.1.1
   D-fructose-6-phosphate + Glyceraldehyde3-phosphate <=> D-Xylulose5-phosphate + D-Erythrose4-phosphate  (c0pr)
   Genes: fig|6666666.670881.peg.397

6. Sedoheptulose 1,7-bisphosphate 1-phosphohydrolase, EC 3.1.3.11, 3.1.3.37
   H2O + Sedoheptulose 1,7-bisphosphate => Sedoheptulose7-phosphate + Phosphate  (c0pr)
   Genes: fig|6666666.670881.peg.463

Genes: fig|6666666.1104739.peg.1806, fig|6666666.1104739.peg.157, fig|6666666.1104739.peg.396, fig|6666666.670881.peg.2174, fig|6666666.670881.peg.463, fig|6666666.670881.peg.397